Pathway: Tryptophan metabolism - Paenibacillus polymyxa SC2
KEGG pathway ppm00380
Organism: Paenibacillus polymyxa SC2 (Prokaryotes > Bacteria > Bacilli > Paenibacillus)
Projected from a reference pathway through KEGG orthologs, so not all of it need apply to this organism.
Class: Metabolism > Amino acid metabolism

[Reactions]
3-Hydroxyanthranilate => Cinnavalininate. 2 3-Hydroxyanthranilate + 4 Oxygen <=> Cinnavalininate + 2 Superoxide + 2 Hydrogen peroxide + 2 H+ (R02670, EC 1.11.1.6). Catalysed by catalase: katA (PPSC2_13045).
Indole-3-acetaldehyde => Indole-3-acetate. Indole-3-acetaldehyde + NAD+ + H2O <=> Indole-3-acetate + NADH + H+ (R02678, EC 1.2.1.3). Catalysed by aldehyde dehydrogenase (NAD+): fusE (PPSC2_00395).
(Indol-3-yl)acetamide => Indole-3-acetate. (Indol-3-yl)acetamide + H2O <=> Indole-3-acetate + Ammonia (R03096, EC 3.5.1.4). Catalysed by amidase: gatA1 (PPSC2_07840), gat (PPSC2_12215).
2-Oxoadipate => Glutaryl-CoA. 2-Oxoadipate + CoA + NAD+ <=> Glutaryl-CoA + CO2 + NADH + H+ (R01933, EC 1.2.1.-). Catalysed by dihydrolipoyl dehydrogenase: lpdA (PPSC2_03400), pdhD (PPSC2_13530), lpdV (PPSC2_14975); 2-oxoglutarate dehydrogenase E2 component (dihydrolipoamide succinyltransferase): odhB (PPSC2_06970).
Acetoacetyl-CoA => Acetyl-CoA. 2 Acetyl-CoA <=> CoA + Acetoacetyl-CoA (R00238, EC 2.3.1.9). Catalysed by acetyl-CoA C-acetyltransferase: atoB (PPSC2_06060).
5-Hydroxyindoleacetaldehyde => 5-Hydroxyindoleacetate. 5-Hydroxyindoleacetaldehyde + NAD+ + H2O <=> 5-Hydroxyindoleacetate + H+ + NADH (R04903, EC 1.2.1.3). Catalysed by aldehyde dehydrogenase (NAD+): fusE.
Melatonin => 6-Hydroxymelatonin. Melatonin + [Reduced NADPH---hemoprotein reductase] + Oxygen <=> 6-Hydroxymelatonin + [Oxidized NADPH---hemoprotein reductase] + H2O (R03629, EC 1.14.14.1). Catalysed by cytochrome P450 / NADPH-cytochrome P450 reductase: PPSC2_17420.
